Sulfur metabolism in Bacillus cereus BAG4X12 1
Subsystem of AGORA2 Bacillus cereus BAG4X12 1, a genome-scale metabolic model of Bacillus cereus BAG4X12 1, version 2.01. It holds 12 reactions and 28 genes.

- S-Alkyl-L-cysteine S-oxide <-> 2-aminoacrylic acid + Alkyl sulfenate in the cytosol. S-Alkyl-L-cysteine S-oxide alkyl-sulfenate-lyase, encoded by WP_000122300.1 or IE9_RS19960 or WP_001175816.1 or IE9_RS23195 or WP_001201908.1.
- Menaquinol 8 + Phosphoadenosine phosphosulfate -> 2 H+ + Menaquinone 8 + adenosine 3,5-bismonophosphate(4-) + Sulfite in the cytosol. Adenosine phosphosulfate reductase (Menaquinol) (EC 1.8.4.8), encoded by 1053186.3.1200_12.peg.
- 3 Oxidized ferredoxin + 3 H2O + Hydrogen sulfide <-> 3 Reduced ferredoxin + 2 H+ + Sulfite in the cytosol. Sulfite reductase (ferredoxin) (EC 1.8.7.1), encoded by IE9_RS06345.
- 5 H+ + 3 NADPH + Sulfite -> 3 H2O + Hydrogen sulfide + 3 NADP+ in the cytosol. sulfite reductase (NADPH2) (EC 1.8.1.2), encoded by 1053186.3.4441_15.peg.
- 2 Reduced glutathione + thiosulfate(2-) <-> Oxidized glutathione + Hydrogen sulfide + Sulfite in the cytosol. Thiosulfate thiol sulfurtransferase, encoded by WP_001020760.1 or IE9_RS20660 or WP_000973761.1 or WP_000439886.1 or IE9_RS20845.
- 2 Aryl thiol + Hydroperoxide <-> H2O + alcohol + Oxidized thiol-containing reductant (R-S-S-R) in the cytosol. thiol-containing-reductant:hydroperoxide oxidoreductase, encoded by WP_000633710.1 or WP_000924420.1.
- Acetoacetate + Coenzyme M + NADP+ <-> CO2 + NADPH + 2-(2-Oxopropylthio)ethanesulfonate in the cytosol. 2-mercaptoethanesulfonate,acetoacetate:NADP+ oxidoreductase, encoded by WP_001288078.1.
- H2O + S-Methyl-3-phospho-1-thio-D-glycerate <-> H+ + S-Methyl-1-thio-D-glycerate + phosphate in the cytosol. S-Methyl-3-phospho-1-thio-D-glycerate phosphohydrolase, encoded by IE9_RS09730 or WP_001024221.1 or WP_000278478.1 or IE9_RS13805.
- phosphate + Sulfoacetaldehyde -> Acetyl phosphate + H+ + Sulfite in the cytosol. Sulfoacetaldehyde acetyltransferase (EC 2.3.3.15), encoded by IE9_RS10270.
- Reduced FMN + O2 + Taurine -> Aminoacetaldehyde + FMN + H2O + H+ + Sulfite in the cytosol. FMN-dependent monooxygenase taurine, encoded by IE9_RS13425 or WP_000422260.1.
- H2O + Phosphoadenosine phosphosulfate + Reduced thioredoxin -> AMP + 2 H+ + phosphate + Sulfite + Oxidized thioredoxin in the cytosol. AMP,sulfite:thioredoxin-disulfide oxidoreductase(adenosine-5-phosphosulfate-forming) (EC 1.8.4.10), encoded by IE9_RS06330 and IE9_RS06330.
- H+ + NADPH + Oxidized thioredoxin <-> NADP+ + Reduced thioredoxin in the cytosol. Thioredoxin reductase (EC 1.8.1.9), encoded by IE9_RS06695 or IE9_RS23320 or IE9_RS01085 or IE9_RS24355.

Genes: WP_000122300.1, IE9_RS19960, WP_001175816.1, IE9_RS23195, WP_001201908.1, 1053186.3.1200_12.peg, IE9_RS06345, WP_000633710.1, WP_000924420.1, WP_001288078.1, IE9_RS09730, WP_001024221.1, WP_000278478.1, IE9_RS13805, IE9_RS06330, IE9_RS10270, 1053186.3.4441_15.peg, IE9_RS13425, WP_000422260.1, IE9_RS06695, IE9_RS23320, IE9_RS01085, IE9_RS24355, WP_001020760.1, IE9_RS20660, WP_000973761.1, WP_000439886.1, IE9_RS20845